Phosphotransferase system (PTS) - Thermoanaerobacter sp. X513
KEGG pathway thx02060
Organism: Thermoanaerobacter sp. X513 (Prokaryotes > Bacteria > Clostridia > Thermoanaerobacter)
The steps and any description are KEGG's general ones. This genome's genes are matched to them by orthology.
Class: Environmental Information Processing > Membrane transport

The phosphoenolpyruvate (PEP)-dependent phosphotransferase system (PTS) is a major mechanism used by bacteria for uptake of carbohydrates, particularly hexoses, hexitols, and disaccharides, where the source of energy is from PEP. The PTS consists of two general components, enzyme I (EI) and histidine phosphocarrier protein (HPr), and of membrane-bound sugar specific permeases (enzymes II). Each enzyme II (EII) complex consists of one or two hydrophobic integral membrane domains (domains C and D) and two hydrophilic domains (domains A and B). EII complexes may exist as distinct proteins or as a single multidomain protein. The PTS catalyzes the uptake of carbohydrates and their conversion into their respective phosphoesters during transport. There are four successive phosphoryl transfers in the PTS. Initial autophosphorylation of EI, using PEP as a substrate, is followed by transfer of the phosphoryl group from EI to HPr. EIIA catalyzes the self-phosphoryl transfer from HPr after which the phosphoryl group is transferred to histidine or cysteine residues of EIIB. The sugar is transported through the membrane-bound EIIC and is phosphorylated by the appropriate sugar-specific EIIB.

[Interactions and regulation (reference wiring, genes placed by orthology)]
* Thet_2089 [ptsI] activates Thet_1720 [ptsH] by phosphorylation.
* Thet_1720 [ptsH] activates Thet_0459 [crr]/Thet_0207 [crr], Thet_0458 [nagE], Thet_0208 [scrA], the complex of Thet_0587 [celB]/Thet_0304 [celB] + Thet_0586 [celA]/Thet_0306 [celA] + Thet_0588 [celC]/Thet_0307 [celC], Thet_0312 [cmtB]/Thet_0310 [mtlA], the complex of Thet_0170 [manZ] + Thet_0168 [manXa], the complex of Thet_0158 [gatB] + Thet_0159 [gatC] + Thet_0157 [gatA], the complex of Thet_0279 [ulaA] + Thet_0280 [ulaB] and the complex of Thet_0171 [dgaB] + Thet_0169 [dgaC] by phosphorylation.
* Thet_0459 [crr]/Thet_0207 [crr] is linked to D-Glucose 6-phosphate (relation type not given).
* The complex of Thet_0170 [manZ] + Thet_0168 [manXa] is linked to D-Mannose 6-phosphate (relation type not given).
* Thet_0458 [nagE] is linked to N-Acetyl-D-glucosamine 6-phosphate (relation type not given).
* Thet_0459 [crr]/Thet_0207 [crr] is linked to Maltose 6'-phosphate/D-Glucose 6-phosphate (relation type not given).
* Thet_0208 [scrA] is linked to Sucrose 6-phosphate (relation type not given).
* Thet_0459 [crr]/Thet_0207 [crr] is linked to Arbutin 6-phosphate/Salicin 6-phosphate/6-Phospho-beta-D-glucosyl-(1,4)-D-glucose (relation type not given).
* Thet_0459 [crr]/Thet_0207 [crr] is linked to N-Acetylmuramic acid 6-phosphate (relation type not given).
* Thet_0459 [crr]/Thet_0207 [crr] is linked to alpha,alpha'-Trehalose 6-phosphate (relation type not given).
* The complex of Thet_0171 [dgaB] + Thet_0169 [dgaC] is linked to D-Glucosaminate-6-phosphate (relation type not given).
* The complex of Thet_0158 [gatB] + Thet_0159 [gatC] + Thet_0157 [gatA] is linked to Galactitol 1-phosphate (relation type not given).
* Thet_0312 [cmtB]/Thet_0310 [mtlA] is linked to D-Mannitol 1-phosphate (relation type not given).
* The complex of Thet_0279 [ulaA] + Thet_0280 [ulaB] is linked to L-Ascorbate 6-phosphate (relation type not given).
* The complex of Thet_0587 [celB]/Thet_0304 [celB] + Thet_0586 [celA]/Thet_0306 [celA] + Thet_0588 [celC]/Thet_0307 [celC] is linked to N,N'-Diacetylchitobiose 6'-phosphate/6-Phospho-beta-D-glucosyl-(1,4)-D-glucose (relation type not given).
* Thet_1720 [ptsH] activates Thet_2091 [fruA]/Thet_2348 [fruA]/Thet_2092 [fruB] by phosphorylation.
* D-Glucose is linked to Thet_0459 [crr]/Thet_0207 [crr] (relation type not given).
* D-Mannose is linked to the complex of Thet_0170 [manZ] + Thet_0168 [manXa] (relation type not given).
* Thet_2350 [fruK] is linked to beta-D-Fructose 1,6-bisphosphate (relation type not given).
* N-Acetyl-D-glucosamine is linked to Thet_0458 [nagE] (relation type not given).
* Maltose/D-Glucose is linked to Thet_0459 [crr]/Thet_0207 [crr] (relation type not given).
* Sucrose is linked to Thet_0208 [scrA] (relation type not given).
* Arbutin/Salicin/Cellobiose is linked to Thet_0459 [crr]/Thet_0207 [crr] (relation type not given).
* Nitrogen is linked to Thet_2349 [ptsN] (relation type not given).
* alpha,alpha-Trehalose is linked to Thet_0459 [crr]/Thet_0207 [crr] (relation type not given).
* N-Acetylmuramate is linked to Thet_0459 [crr]/Thet_0207 [crr] (relation type not given).
* Galactitol is linked to the complex of Thet_0158 [gatB] + Thet_0159 [gatC] + Thet_0157 [gatA] (relation type not given).
* 2-Amino-2-deoxy-D-gluconate is linked to the complex of Thet_0171 [dgaB] + Thet_0169 [dgaC] (relation type not given).
* Mannitol is linked to Thet_0312 [cmtB]/Thet_0310 [mtlA] (relation type not given).
* Ascorbate is linked to the complex of Thet_0279 [ulaA] + Thet_0280 [ulaB] (relation type not given).
* Cellobiose/Chitobiose is linked to the complex of Thet_0587 [celB]/Thet_0304 [celB] + Thet_0586 [celA]/Thet_0306 [celA] + Thet_0588 [celC]/Thet_0307 [celC] (relation type not given).

[Genes]
* Thet_2089: phosphoenolpyruvate-protein phosphotransferase [K08483; EC 2.7.3.9]
* Thet_1720: Phosphotransferase system, phosphocarrier protein HPr [K02784]
* Thet_0459: PTS system, glucose subfamily, IIA subunit [K02777; EC 2.7.1.-]
* Thet_0207: PTS system, glucose subfamily, IIA subunit [K02777; EC 2.7.1.-]
* Thet_0458: PTS system, N-acetylglucosamine-specific IIBC subunit [K02804; EC 2.7.1.193]
* Thet_0208: Protein-N(pi)-phosphohistidine--sugar phosphotransferase [K02810; EC 2.7.1.211]
* Thet_0312: phosphoenolpyruvate-dependent sugar phosphotransferase system EIIA 2 [K02798; EC 2.7.1.197]
* Thet_0310: PTS system, mannitol-specific IIC subunit [K02800; EC 2.7.1.197]
* Thet_0588: phosphotransferase system PTS lactose/cellobiose-specific IIA subunit [K02759; EC 2.7.1.196, 2.7.1.205]
* Thet_0307: phosphotransferase system PTS lactose/cellobiose-specific IIA subunit [K02759; EC 2.7.1.196, 2.7.1.205]
* Thet_0586: phosphotransferase system lactose/cellobiose-specific IIB subunit [K02760; EC 2.7.1.196, 2.7.1.205]
* Thet_0306: phosphotransferase system lactose/cellobiose-specific IIB subunit [K02760; EC 2.7.1.196, 2.7.1.205]
* Thet_0587: PTS system, lactose/cellobiose family IIC subunit [K02761]
* Thet_0304: PTS system, cellobiose-specific IIC subunit [K02761]
* Thet_0168: PTS system fructose subfamily IIA component [K02793; EC 2.7.1.191]
* Thet_0170: PTS system mannose/fructose/sorbose family IID component [K02796]
* Thet_0171: PTS system sorbose subfamily IIB component [K17465; EC 2.7.1.203]
* Thet_0169: phosphotransferase system PTS sorbose-specific IIC subunit [K17466]
* Thet_0157: putative PTS IIA-like nitrogen-regulatory protein PtsN [K02773; EC 2.7.1.200]
* Thet_0158: phosphotransferase system lactose/cellobiose-specific IIB subunit [K02774; EC 2.7.1.200]
* Thet_0159: PTS system Galactitol-specific IIC component [K02775]
* Thet_0280: phosphotransferase system lactose/cellobiose-specific IIB subunit [K02822; EC 2.7.1.194]
* Thet_0279: PTS system ascorbate-specific transporter subunit IIC [K03475]
* Thet_2091: PTS system, fructose subfamily, IIC subunit [K02770; EC 2.7.1.202]
* Thet_2348: PTS system, fructose subfamily, IIC subunit [K02770; EC 2.7.1.202]
* Thet_2092: putative PTS IIA-like nitrogen-regulatory protein PtsN [K02768; EC 2.7.1.202]
* Thet_2350: 1-phosphofructokinase [K00882; EC 2.7.1.56]
* Thet_2349: putative PTS IIA-like nitrogen-regulatory protein PtsN [K02806; EC 2.7.1.-]
